Inorganic Ion Transport and Metabolism in an organism or community that the file does not name
Subsystem of SRR9206274.asm1 (Gibbons-Lab/2021_microbiome_course_data), a genome-scale metabolic model of an organism or community that the file does not name. It holds 47 reactions and 53 genes.
The model file names no subsystems; reactions are grouped by the subsystem or pathway that their identifiers have in BiGG, VMH, KEGG or MetaCyc, so a group may be only a fragment of its pathway.

reaction | equation | compartment | EC | gene rule | PMID
CAt6pp: Calcium / sodium antiporter (1:1) | Calcium [cytosol] + Sodium [periplasm] <-> Calcium [periplasm] + Sodium [cytosol] | several | - | k141_18_80 | -
CU2abcpp: Copper (Cu+2) ABC transporter (periplasm) | ATP [cytosol] + Copper [cytosol] + H2O [cytosol] -> ADP [cytosol] + Copper [periplasm] + H+ [cytosol] + Phosphate [cytosol] | several | 3.6.3.4 | k141_31_66 or k141_48_126 | -
FE2abcpp: Iron (II) transport via ABC system (periplasm) | ATP [cytosol] + Fe2+ [periplasm] + H2O [cytosol] -> ADP [cytosol] + Fe2+ [cytosol] + H+ [cytosol] + Phosphate [cytosol] | several | - | k141_48_61 | -
FEROc: Ferroxidase | 4 Fe2+ + 4 H+ + O2 -> 4 Iron (Fe3+) + 2 H2O | cytosol | 1.16.3.1 | k141_48_91 | -
FE2t2pp: Iron (II) transport in via proton symport (periplasm) | Fe2+ [periplasm] + H+ [periplasm] -> Fe2+ [cytosol] + H+ [cytosol] | several | - | k141_132_149 | -
FE3DCITabcpp: Iron transport from ferric-dicitrate via ABC system (periplasm) | ATP [cytosol] + Fe(III)dicitrate [periplasm] + H2O [cytosol] -> ADP [cytosol] + 2 Citrate [cytosol] + Iron (Fe3+) [cytosol] + H+ [cytosol] + Phosphate [cytosol] | several | - | k141_127_6 or k141_133_69 or (k141_108_39 and k141_48_194) | -
FEENTERabcpp: Fe-enterobactin transport via ABC system (periplasm) | ATP [cytosol] + Fe-enterobactin [periplasm] + H2O [cytosol] -> ADP [cytosol] + Fe-enterobactin [cytosol] + H+ [cytosol] + Phosphate [cytosol] | several | 3.6.3.34 | k141_108_39 and k141_48_194 | -
FEENTERR4: Fe-enterobactin reduction via nadph | 2 Fe-enterobactin + NADPH -> 2 Enterochelin + 2 Fe2+ + H+ + NADP+ | cytosol | - | - | -
FEENTERtex: Enterochelin transport (secretion periplasm) | Enterochelin [periplasm] + H+ [periplasm] -> Enterochelin [extracellular space] + H+ [cytosol] | several | - | - | -
FEROpp: Ferroxidase | 4 Fe2+ + 4 H+ + O2 -> 4 Iron (Fe3+) + 2 H2O | periplasm | 1.16.3.1 | - | -
FE3abcpp: Iron (III) transport via ABC system (periplasm to cytoplasm) | ATP [cytosol] + Iron (Fe3+) [periplasm] + H2O [cytosol] -> ADP [cytosol] + Iron (Fe3+) [cytosol] + H+ [cytosol] + Phosphate [cytosol] | several | 3.6.3.30 | k141_133_243 | -
HG2abcpp: Mercury (Hg+2) ABC transporter (periplasm) | ATP [cytosol] + H2O [cytosol] + Mercury charged 2 [cytosol] -> ADP [cytosol] + H+ [cytosol] + Mercury charged 2 [periplasm] + Phosphate [cytosol] | several | - | k141_48_126 | -
MG2tpp: Magnesium (+2) transport in via diffusion | Magnesium [periplasm] -> Magnesium [cytosol] | several | - | k141_33_36 | -
MG2uabcpp: Magnesium (Mg+2) ABC transporter (ubtake, periplasm) | ATP [cytosol] + H2O [cytosol] + Magnesium [periplasm] -> ADP [cytosol] + H+ [cytosol] + Magnesium [cytosol] + Phosphate [cytosol] | several | 3.6.3.2 | k141_109_15 or k141_110_25 or (k141_131_55 and k141_33_36) | -
NAt3_2pp: Sodium proton antiporter (H:NA is 2) (periplasm) | 2 H+ [periplasm] + Sodium [cytosol] -> 2 H+ [cytosol] + Sodium [periplasm] | several | - | k141_132_142 | -
NAt3pp: Sodium transport out via proton antiport (cytoplasm to periplasm) | H+ [periplasm] + Sodium [cytosol] -> H+ [cytosol] + Sodium [periplasm] | several | - | k141_119_9 or k141_131_22 or k141_133_206 or k141_40_188 or k141_48_68 | -
NH4tpp: Ammonia reversible transport (periplasm) | Ammonium [periplasm] <-> Ammonium [cytosol] | several | - | none (spontaneous) | -
O2tpp: O2 transport via diffusion (periplasm) | O2 [periplasm] <-> O2 [cytosol] | several | - | none (spontaneous) | -
PItpp: Phosphate export via facillated diffusion (periplasm) | Phosphate [cytosol] -> Phosphate [periplasm] | several | - | k141_109_18 | -
PIuabcpp: Phosphate transport via ABC system (uptake, periplasm) | ATP [cytosol] + H2O [cytosol] + Phosphate [periplasm] -> ADP [cytosol] + H+ [cytosol] + 2 Phosphate [cytosol] | several | 3.6.3.27 | k141_124_18 and k141_124_19 and k141_124_20 | -
SALCHS4FEabcpp: Salmochelin S4 Fe III transport via ABC system periplasm | ATP [cytosol] + H2O [cytosol] + Salmochelin-S4-Fe-III [periplasm] -> ADP [cytosol] + H+ [cytosol] + Phosphate [cytosol] + Salmochelin-S4-Fe-III [cytosol] | several | - | k141_108_39 and k141_48_194 | -
SALCHS4FER2: Salmochelin S4 Fe III reduction Fe III unloading | Reduced FMN + 2 Salmochelin-S4-Fe-III -> 2 Fe2+ + FMN C17H19N4O9P + 4 H+ + 2 Salmochelin-S4 | cytosol | - | - | -
SALCHS4tex: Salmochelin S4 transport secretion periplasm | H+ [periplasm] + Salmochelin-S4 [periplasm] -> H+ [cytosol] + Salmochelin-S4 [extracellular space] | several | - | - | -
SELTt: Selenite transport via diffusion, cytosol | Selenite [extracellular space] <-> Selenite [cytosol] | several | - | - | -
SELtpp: Selenate transport via proton symport (periplasm) | 2 H+ [periplasm] + Selenate [periplasm] -> 2 H+ [cytosol] + Selenate [cytosol] | several | - | k141_31_79 | -
SO4t2pp: Sulfate transport in via proton symport (periplasm to cytoplasm) | H+ [periplasm] + Sulfate [periplasm] -> H+ [cytosol] + Sulfate [cytosol] | several | - | k141_18_17 | -
SULabcpp: Sulfate transport via ABC system (periplasm) | ATP [cytosol] + H2O [cytosol] + Sulfate [periplasm] -> ADP [cytosol] + H+ [cytosol] + Phosphate [cytosol] + Sulfate [cytosol] | several | 3.6.3.25 | k141_108_3 or k141_124_19 or k141_133_40 or k141_136_48 or k141_31_79 or k141_59_39 or (k141_124_19 and k141_133_40) | -
TSULabcpp: Thiosulfate transport via ABC system (periplasm) | ATP [cytosol] + H2O [cytosol] + Thiosulfate [periplasm] -> ADP [cytosol] + H+ [cytosol] + Phosphate [cytosol] + Thiosulfate [cytosol] | several | 3.6.3.25 | k141_108_3 or k141_136_48 or k141_31_79 | -
CD2abcpp: Cadmium (Cd+2) ABC transporter (periplasm) | ATP [cytosol] + Cadmium [cytosol] + H2O [cytosol] -> ADP [cytosol] + Cadmium [periplasm] + H+ [cytosol] + Phosphate [cytosol] | several | 3.6.3.3, 3.6.3.46 | k141_48_126 | -
CD2tpp: Cadmium (+2) transport in via permease (no H+) | Cadmium [periplasm] -> Cadmium [cytosol] | several | - | - | -
CD2t3pp: Cadmium (Cd+2) transport out via proton antiport (periplasm) | Cadmium [cytosol] + H+ [periplasm] -> Cadmium [periplasm] + H+ [cytosol] | several | - | k141_113_104 | -
CLt3_2pp: Chloride transport out via proton antiport (2:1) (periplasm) | 2 Chloride [cytosol] + H+ [periplasm] -> 2 Chloride [periplasm] + H+ [cytosol] | several | - | k141_131_347 or k141_48_174 | -
CLtipp: Chloride ion transport in via diffusion (periplasm) | Chloride [periplasm] -> Chloride [cytosol] | several | - | - | -
COBALT2abcpp: Cobalt (Co+2) ABC transporter (periplasm) | ATP [cytosol] + Co2+ [cytosol] + H2O [cytosol] -> ADP [cytosol] + Co2+ [periplasm] + H+ [cytosol] + Phosphate [cytosol] | several | - | k141_125_13 or k141_48_126 | -
Cobalt2abcppI: Cobalt II transport via ABC system periplasm I | ATP [cytosol] + Co2+ [periplasm] + H2O [cytosol] -> ADP [cytosol] + Co2+ [cytosol] + H+ [cytosol] + Phosphate [cytosol] | several | - | k141_125_13 or k141_133_69 | -
COBALT2t3pp: Cobalt (Co+2) transport out via proton antiport (periplasm) | Co2+ [cytosol] + H+ [periplasm] -> Co2+ [periplasm] + H+ [cytosol] | several | - | k141_113_104 | -
Kabcpp: Potassium ABC transporter (periplasm) | ATP [cytosol] + H2O [cytosol] + Potassium [periplasm] -> ADP [cytosol] + H+ [cytosol] + Potassium [cytosol] + Phosphate [cytosol] | several | 3.6.3.10, 3.6.3.12 | (k141_40_305 and k141_40_306) or (k141_40_305 and k141_40_306 and k141_40_307) or (k141_40_305 and k141_40_306 and k141_40_307 and k141_40_309) | -
Kt3pp: Potassium transport out via proton antiport (periplasm) | H+ [periplasm] + Potassium [cytosol] -> H+ [cytosol] + Potassium [periplasm] | several | - | k141_119_9 or k141_131_22 or k141_133_206 or k141_31_213 or k141_38_41 or k141_48_115 | -
Kt2pp: Potassium transport in via proton symport (periplasm) | H+ [periplasm] + Potassium [periplasm] -> H+ [cytosol] + Potassium [cytosol] | several | - | k141_131_52 or k141_133_208 or k141_38_50 or k141_48_171 or (k141_133_208 and k141_38_51) | -
MN2t3pp: Manganese (Mn+2) transport out via proton antiport (periplasm) | H+ [periplasm] + Manganese [cytosol] -> H+ [cytosol] + Manganese [periplasm] | several | - | k141_113_104 | -
MNabc_1: Manganese Mn2 transport via ABC system periplasm | ATP [cytosol] + H2O [cytosol] + Manganese [periplasm] -> ADP [cytosol] + H+ [cytosol] + Manganese [cytosol] + Phosphate [cytosol] | several | 3.6.3.35 | k141_125_13 or k141_125_8 or k141_33_86 or (k141_127_6 and k141_33_86) | -
NI2abcpp: Nickle (Ni+2) ABC transporter (periplasm) | ATP [cytosol] + H2O [cytosol] + Nickel [cytosol] -> ADP [cytosol] + H+ [cytosol] + Nickel [periplasm] + Phosphate [cytosol] | several | 3.6.3.24 | k141_48_126 | -
NI2uabcpp: Nickel transport via ABC system (uptake, periplasm) | ATP [cytosol] + H2O [cytosol] + Nickel [periplasm] -> ADP [cytosol] + H+ [cytosol] + Nickel [cytosol] + Phosphate [cytosol] | several | 3.6.3.24 | k141_110_25 or k141_125_13 or k141_40_31 | -
NI2t3pp: Nickle (Ni+2) transport out via proton antiport (periplasm) | H+ [periplasm] + Nickel [cytosol] -> H+ [cytosol] + Nickel [periplasm] | several | - | k141_113_104 | -
ZN2abcpp: Zinc (Zn+2) ABC transporter, efflux (periplasm) | ATP [cytosol] + H2O [cytosol] + Zinc [cytosol] -> ADP [cytosol] + H+ [cytosol] + Phosphate [cytosol] + Zinc [periplasm] | several | 3.6.3.5 | k141_48_126 | -
ZNabcpp: Zinc (Zn+2) transport via ABC system (periplasm) | ATP [cytosol] + H2O [cytosol] + Zinc [periplasm] -> ADP [cytosol] + H+ [cytosol] + Phosphate [cytosol] + Zinc [cytosol] | several | 3.6.3.5 | k141_125_13 or k141_31_23 or k141_83_33 or (k141_125_30 and k141_33_86) or (k141_127_6 and k141_33_86) or (k141_31_23 and k141_33_86) or (k141_33_86 and k141_83_33) | -
ZN2t3pp: Zinc (Zn+2) transport out via proton antiport (periplasm) | H+ [periplasm] + Zinc [cytosol] -> H+ [cytosol] + Zinc [periplasm] | several | - | k141_113_104 | -

Genes: k141_18_80, k141_48_126, k141_113_104, k141_131_347, k141_48_174, k141_125_13, k141_31_66, k141_133_69, k141_48_61, k141_132_149, k141_127_6, k141_108_39, k141_48_194, k141_133_243, k141_48_91, k141_40_305, k141_40_306, k141_40_307, k141_40_309, k141_131_52, k141_133_208, k141_38_50, k141_48_171, k141_38_51, k141_119_9, k141_131_22, k141_133_206, k141_31_213, k141_38_41, k141_48_115, k141_33_36, k141_109_15, k141_110_25, k141_131_55, k141_125_8, k141_33_86, k141_132_142, k141_40_188, k141_48_68, k141_40_31, k141_109_18, k141_124_18, k141_124_19, k141_124_20, k141_31_79, k141_18_17, k141_108_3, k141_133_40, k141_136_48, k141_59_39, k141_31_23, k141_83_33, k141_125_30